Iron uptake and metabolism in an organism or community that the file does not name
Subsystem of SRR9220474.asm1 (Gibbons-Lab/2021_microbiome_course_data), a genome-scale metabolic model of an organism or community that the file does not name. It holds 6 reactions and 2 genes.
The model file names no subsystems; reactions are grouped by the subsystem or pathway that their identifiers have in BiGG, VMH, KEGG or MetaCyc, so a group may be only a fragment of its pathway.

1. Iron transport from ferric dicitrate via ABC system  periplasm (FE3DCIT2abcpp)
   ATP [cytosol] + Fe(III)dicitrate [periplasm] + H2O [cytosol] -> ADP [cytosol] + Fe(III)dicitrate [cytosol] + H+ [cytosol] + Phosphate [cytosol]
   Genes: k141_21_270

2. Ferric dicitrate chelation (FE3DCITCH)
   2 Citrate + Iron (Fe3+) <-> Fe(III)dicitrate  (cytosol)
   Genes: none (spontaneous)

3. Ferrypioverdine  Pputida specific  Ton dependent transport (FE3PYOVD2tonex)
   Ferrypyoverdine P putida KT2440 specific [extracellular space] + H+ [periplasm] -> Ferrypyoverdine P putida KT2440 specific [periplasm] + H+ [cytosol]

4. Ferrypyoverdine  dissociation reduction  Pputida specific (FE3PYOVDDR2)
   2 Ferrypyoverdine P putida KT2440 specific + Reduced pyrroloquinoline-quinone <-> 2 Fe2+ + 2 H+ + Pyrroloquinoline-quinone + 2 Pyoverdine P putida specific  (periplasm)

5. Pyoverdine export system (PYOVD2tex)
   ATP [cytosol] + H2O [cytosol] + Pyoverdine P putida specific [periplasm] -> ADP [cytosol] + H+ [cytosol] + Phosphate [cytosol] + Pyoverdine P putida specific [extracellular space]
   Genes: k141_26_310

6. Ferripyoverdine complex formation  P putida KT2440 specific (FE3PYOVDL2)
   Iron (Fe3+) + Pyoverdine P putida specific <-> Ferrypyoverdine P putida KT2440 specific  (extracellular space)
   Genes: none (spontaneous)